AGORA2 Streptococcus agalactiae BSU174: Pyruvate metabolism
Organism: Streptococcus agalactiae BSU174
23 reactions and 37 genes.

1. aldehyde dehydrogenase (aminoacetaldehyde, nad[c]) (AACGLYDH), EC 1.2.1.3
   Aminoacetaldehyde + H2O + NAD+ <-> Glycine + 2 H+ + NADH  (cytosol)
   Genes: WP_000323650.1

2. acetate kinase (ACKr), EC 2.7.2.1
   Acetate + ATP <-> Acetyl phosphate + ADP  (cytosol)
   Genes: SAG0107_RS116230 or WP_000047534.1

3. phosphotransacetylase (PTAr), EC 2.3.1.8
   Acetyl-CoA + phosphate <-> Acetyl phosphate + CoA  (cytosol)
   Genes: SAG0107_RS117520 or WP_032457659.1

4. acetoin dehydrogenase (ACTD), EC 1.1.1.5
   (R)-Acetoin + NAD+ -> Diacetyl + H+ + NADH  (cytosol)
   Genes: SAG0107_RS115670

5. (R)-Acetoin racemase (ACTNR)
   (R)-Acetoin <-> (S)-Acetoin  (cytosol)
   Genes: WP_000106178.1 or SAG0107_RS113355 or SAG0107_RS113550

6. alcohol dehydrogenase (glycerol) (ALCD19), EC 1.1.1.1
   D-Glyceraldehyde + H+ + NADH <-> Glycerol + NAD+  (cytosol)
   Genes: SAG0107_RS114745 or SAG0107_RS114740

7. S lactate acetaldehyde lyase formate forming (LACL)
   L-lactate -> Acetaldehyde + Formate  (cytosol)
   Genes: SAG0107_RS118030

8. acetaldehyde dehydrogenase (acetylating) (ACALD), EC 1.2.1.10
   Acetaldehyde + CoA + NAD+ <-> Acetyl-CoA + H+ + NADH  (cytosol)
   Genes: SAG0107_RS114740

9. Acetyl-CoA:carbon-dioxide ligase (ADP-forming) (ACCOACL), EC 6.4.1.2
   Acetyl-CoA + Carboxybiotin-carboxyl-carrier protein -> Holocarboxylase (biotin covalent bound to Lys residue of apoC) + Malonyl-CoA  (cytosol)
   Genes: SAG0107_RS117100 and SAG0107_RS117095

10. L-Lactate dehydrogenase, irreversible (L_LACD)
   2 Ferricytochrome c + L-lactate -> 2 Ferrocytochrome C + 2 H+ + Pyruvate  (cytosol)
   Genes: SAG0107_RS110730 or WP_000197055.1 or QOR44_RS04470 [WP_000127487.1] or SAG0107_RS120315

11. 2-aceto-2-hydroxybutanoate synthase (ACHBS), EC 2.2.1.6
   2-Oxobutanoate + H+ + Pyruvate -> (S)-2-Aceto-2-hydroxybutanoate + CO2  (cytosol)
   Genes: alsS [WP_000140344.1]

12. D-Lactate Dehydrogenase (LDH_D), EC 1.1.1.28
   D-lactate + NAD+ <-> H+ + NADH + Pyruvate  (cytosol)
   Genes: SAG0107_RS111870 or SAG0107_RS111870

13. pyruvate formate lyase (PFL), EC 2.3.1.54
   CoA + Pyruvate -> Acetyl-CoA + Formate  (cytosol)
   Genes: (SAG0107_RS113240 or SAG0107_RS112355) or (SAG0107_RS112325 or SAG0107_RS119915)

14. L-Lactate dehydrogenase (ubiquinone) (L_LACD2), EC 1.1.2.3
   L-lactate + Ubiquinone-8 -> Pyruvate + Ubiquinol-8  (cytosol)
   Genes: SAG0107_RS120315 or QOR44_RS04470 [WP_000127487.1] or WP_000197055.1 or SAG0107_RS110730

15. L-Lactate dehydrogenase (menaquinone) (L_LACD3), EC 1.1.2.3
   L-lactate + Menaquinone 8 -> Menaquinol 8 + Pyruvate  (cytosol)
   Genes: QOR44_RS04470 [WP_000127487.1] or SAG0107_RS120315 or SAG0107_RS110730 or WP_000197055.1

16. Malic Enzyme (NADP) (ME2), EC 1.1.1.40
   L-malate + NADP+ -> CO2 + NADPH + Pyruvate  (cytosol)
   Genes: SAG0107_RS113940

17. phosphoenolpyruvate carboxylase, reversible (PPCr), EC 4.1.1.31
   H+ + Oxaloacetate + phosphate <-> CO2 + H2O + Phosphoenolpyruvate  (cytosol)
   Genes: SAG0107_RS111555 or WP_000019267.1

18. Dihydroxyacetone phosphotransferase (DHAPT), EC 2.7.1.121
   glycerone + Phosphoenolpyruvate -> Dihydroxyacetone phosphate + Pyruvate  (cytosol)
   Genes: SAG0107_RS112900 or SAG0107_RS112900 or SAG0107_RS112895 or SAG0107_RS112890

19. Pyrophosphate:acetate phosphotransferase (PPIACPT)
   Acetate + Diphosphate -> Acetyl phosphate + phosphate  (cytosol)
   Genes: arcC [WP_001074357.1] or SAG0107_RS118385 or WP_000237846.1 or SAG0107_RS119450

20. D-Lactate dehydrogenase irreversible (D_LACD), EC 1.1.2.4, 1.1.2.5
   2 Ferricytochrome c + D-lactate -> 2 Ferrocytochrome C + 2 H+ + Pyruvate  (cytosol)
   Genes: SAG0107_RS111870

21. Hydroxyacylglutathione Hydrolase (GLYOX), EC 3.1.2.6
   H2O + (R)-S-lactoylglutathionate(1-) -> Reduced glutathione + H+ + D-lactate  (cytosol)
   Genes: SAG0107_RS115675

22. Lactoylglutathione Lyase (LGTHL), EC 4.4.1.5
   Reduced glutathione + methylglyoxal -> (R)-S-lactoylglutathionate(1-)  (cytosol)
   Genes: SAG0107_RS115085 or gloA [WP_001116199.1]

23. D-lactate dehydrogenase (LDH_D2), EC 1.1.2.4
   D-lactate + Ubiquinone-8 -> Pyruvate + Ubiquinol-8  (cytosol)
   Genes: SAG0107_RS111870

Genes: WP_000323650.1, SAG0107_RS114740, SAG0107_RS117100, SAG0107_RS117095, alsS, SAG0107_RS116230, WP_000047534.1, SAG0107_RS115670, WP_000106178.1, SAG0107_RS113355, SAG0107_RS113550, SAG0107_RS114745, SAG0107_RS112900, SAG0107_RS112895, SAG0107_RS112890, SAG0107_RS111870, SAG0107_RS115675, SAG0107_RS118030, SAG0107_RS115085, gloA, SAG0107_RS110730, WP_000197055.1, QOR44_RS04470, SAG0107_RS120315, SAG0107_RS113940, SAG0107_RS113240, SAG0107_RS112355, SAG0107_RS112325, SAG0107_RS119915, SAG0107_RS111555, WP_000019267.1, arcC, SAG0107_RS118385, WP_000237846.1, SAG0107_RS119450, SAG0107_RS117520, WP_032457659.1